oleate biosynthesis IV (anaerobic) in Antarctobacter heliothermus
Subsystem of Antarctobacter_heliothermus (AuReMe/HoloInteract), a genome-scale metabolic model of Antarctobacter heliothermus. It holds 14 reactions and 21 genes.
The model file names no subsystems; reactions are grouped by the subsystem or pathway that their identifiers have in BiGG, VMH, KEGG or MetaCyc, so a group may be only a fragment of its pathway.

- a (3R)-3-hydroxydodecanoyl-[acp] → a (2E)-dodec-2-enoyl-[acp] + H2O in the cytosol. (3R)-3-Hydroxybutanoyl-[acyl-carrier-protein] hydro-lyase, encoded by (BSI__Pflu_U_BE1__k141_123684_13) or (BSI__Pflu_U_BE1__k141_26230_83).
- a (2E)-dodec-2-enoyl-[acp] → a (3Z)-dodec-3-enoyl-[acp] in the cytosol. RXN-16614, encoded by BSI__Pflu_U_BE1__k141_26230_83.
- a (3Z)-dodec-3-enoyl-[acp] + a malonyl-[acp] + H+ → a (5Z)-3-oxo-tetradec-5-enoyl-[acp] + a soluble [acyl-carrier protein] + CO2 in the cytosol. RXN-16615, encoded by (BSI__Pflu_U_BE1__k141_26230_85) or (BSI__Pflu_U_BE1__k141_91280_5).
- a (5Z)-3-oxo-tetradec-5-enoyl-[acp] + NADPH + H+ → a (3R,5Z)-3-hydroxy-tetradec-5-enoyl-[acp] + NADP+ in the cytosol. RXN-16616, encoded by (BSI__Pflu_U_BE1__k141_156195_5) or (BSI__Pflu_U_BE1__k141_185583_3) or (BSI__Pflu_U_BE1__k141_125052_2) or (BSI__Pflu_U_BE1__k141_163485_5) or (BSI__Pflu_U_BE1__k141_174503_7) or (BSI__Pflu_U_BE1__k141_808_13) or (BSI__Pflu_U_BE1__k141_156493_15) or (BSI__Pflu_U_BE1__k141_81103_2) or (BSI__Pflu_U_BE1__k141_173042_25) or (BSI__Pflu_U_BE1__k141_124915_3) or (BSI__Pflu_U_BE1__k141_146410_1) or (BSI__Pflu_U_BE1__k141_118210_4) or (BSI__Pflu_U_BE1__k141_135225_10) or (BSI__Pflu_U_BE1__k141_48901_6).
- a (3R,5Z)-3-hydroxy-tetradec-5-enoyl-[acp] → a (2E,5Z)-tetradeca-2,5-dienoyl-[acp] + H2O in the cytosol. RXN-16619, encoded by (BSI__Pflu_U_BE1__k141_123684_13) or (BSI__Pflu_U_BE1__k141_26230_83).
- a (2E,5Z)-tetradeca-2,5-dienoyl-[acp] + NADH + H+ → a (5Z)-tetradec-5-enoyl-[acp] + NAD+ in the cytosol. RXN-16620, encoded by (BSI__Pflu_U_BE1__k141_18050_5) or (BSI__Pflu_U_BE1__k141_26230_86) or (BSI__Pflu_U_BE1__k141_18050_6).
- a (5Z)-tetradec-5-enoyl-[acp] + a malonyl-[acp] + H+ → a (7Z)-3-oxo-hexadec-7-enoyl-[acp] + a soluble [acyl-carrier protein] + CO2 in the cytosol. RXN-16621, encoded by (BSI__Pflu_U_BE1__k141_26230_85) or (BSI__Pflu_U_BE1__k141_91280_5).
- a (7Z)-3-oxo-hexadec-7-enoyl-[acp] + NADPH + H+ → a (3R,7Z)-3-hydroxy-hexadec-7-enoyl-[acp] + NADP+ in the cytosol. RXN-16622, encoded by (BSI__Pflu_U_BE1__k141_156195_5) or (BSI__Pflu_U_BE1__k141_185583_3) or (BSI__Pflu_U_BE1__k141_125052_2) or (BSI__Pflu_U_BE1__k141_163485_5) or (BSI__Pflu_U_BE1__k141_174503_7) or (BSI__Pflu_U_BE1__k141_808_13) or (BSI__Pflu_U_BE1__k141_156493_15) or (BSI__Pflu_U_BE1__k141_81103_2) or (BSI__Pflu_U_BE1__k141_173042_25) or (BSI__Pflu_U_BE1__k141_124915_3) or (BSI__Pflu_U_BE1__k141_146410_1) or (BSI__Pflu_U_BE1__k141_118210_4) or (BSI__Pflu_U_BE1__k141_135225_10) or (BSI__Pflu_U_BE1__k141_48901_6).
- a (3R,7Z)-3-hydroxy-hexadec-7-enoyl-[acp] → a (2E,7Z)-hexadeca-2,7-dienoyl-[acp] + H2O in the cytosol. RXN-16623, encoded by (BSI__Pflu_U_BE1__k141_123684_13) or (BSI__Pflu_U_BE1__k141_26230_83).
- a (2E,7Z)-hexadeca-2,7-dienoyl-[acp] + NADH + H+ → a (7Z)-hexadec-7-enoyl-[acp] + NAD+ in the cytosol. RXN-16624, encoded by (BSI__Pflu_U_BE1__k141_18050_5) or (BSI__Pflu_U_BE1__k141_26230_86) or (BSI__Pflu_U_BE1__k141_18050_6).
- a (7Z)-hexadec-7-enoyl-[acp] + a malonyl-[acp] + H+ → a (9Z)-3-oxo-octadec-9-enoyl-[acp] + a soluble [acyl-carrier protein] + CO2 in the cytosol. RXN-16625, encoded by (BSI__Pflu_U_BE1__k141_26230_85) or (BSI__Pflu_U_BE1__k141_91280_5).
- a (9Z)-3-oxo-octadec-9-enoyl-[acp] + NADPH + H+ → a (3R,9Z)-3-hydroxy-octadec-9-enoyl-[acp] + NADP+ in the cytosol. RXN-16626, encoded by (BSI__Pflu_U_BE1__k141_156195_5) or (BSI__Pflu_U_BE1__k141_185583_3) or (BSI__Pflu_U_BE1__k141_125052_2) or (BSI__Pflu_U_BE1__k141_163485_5) or (BSI__Pflu_U_BE1__k141_174503_7) or (BSI__Pflu_U_BE1__k141_808_13) or (BSI__Pflu_U_BE1__k141_156493_15) or (BSI__Pflu_U_BE1__k141_81103_2) or (BSI__Pflu_U_BE1__k141_173042_25) or (BSI__Pflu_U_BE1__k141_124915_3) or (BSI__Pflu_U_BE1__k141_146410_1) or (BSI__Pflu_U_BE1__k141_118210_4) or (BSI__Pflu_U_BE1__k141_135225_10) or (BSI__Pflu_U_BE1__k141_48901_6).
- a (3R,9Z)-3-hydroxy-octadec-9-enoyl-[acp] → a (2E,9Z)-octadeca-2,9-dienoyl-[acp] + H2O in the cytosol. RXN-16627, encoded by (BSI__Pflu_U_BE1__k141_123684_13) or (BSI__Pflu_U_BE1__k141_26230_83).
- a (2E,9Z)-octadeca-2,9-dienoyl-[acp] + NADH + H+ → an oleoyl-[acp] + NAD+ in the cytosol. RXN-16628, encoded by (BSI__Pflu_U_BE1__k141_18050_5) or (BSI__Pflu_U_BE1__k141_26230_86) or (BSI__Pflu_U_BE1__k141_18050_6).